One subsystem of Lactobacillus plantarum strain RI-512 (Tjmoutinho/Lactobacillus), a genome-scale metabolic model of Lactiplantibacillus plantarum: 7 reactions and 5 genes.
The model file names no subsystems; reactions are grouped by the subsystem or pathway that their identifiers have in BiGG, VMH, KEGG or MetaCyc, so a group may be only a fragment of its pathway.

- H2O + N-acetyl-LL-2,6-diaminopimelate <-> Acetate + LL-2,6-Diaminopimelate in the cytosol. N6-Acetyl-LL-2,6-diaminoheptanedioate amidohydrolase (EC 3.5.1.47), encoded by 1590_._375_._peg_._1886.
- LL-2,6-Diaminopimelate <-> meso-2,6-Diaminopimelate in the cytosol. LL-2,6-Diaminoheptanedioate 2-epimerase (EC 5.1.1.7), encoded by 1590_._375_._peg_._1031.
- H+ + meso-2,6-Diaminopimelate <-> CO2 + L-Lysine in the cytosol. meso-2,6-diaminoheptanedioate carboxy-lyase (L-lysine-forming) (EC 4.1.1.20), encoded by 1590_._375_._peg_._627 or 1590_._375_._peg_._887.
- ATP + meso-2,6-Diaminopimelate + UDP-N-acetylmuramoyl-L-alanyl-D-glutamate -> ADP + Phosphate + H+ + UDP-N-acetylmuramoyl-L-alanyl-D-gamma-glutamyl-meso-2-6-diaminopimelate in the cytosol. UDP-N-acetylmuramoyl-L-alanyl-D-glutamate:(L)-meso-2,6-diaminoheptanedioate gamma-ligase (ADP-forming) (EC 6.3.2.13), no gene assigned.
- ATP + Ala-Ala + UDP-N-acetylmuramoyl-L-alanyl-D-gamma-glutamyl-meso-2-6-diaminopimelate -> ADP + Phosphate + H+ + UDP-N-acetylmuramoyl-L-alanyl-D-glutamyl-6-carboxy-L-lysyl-D-alanyl- D-alanine in the cytosol. UDP-N-acetylmuramoyl-L-alanyl-D-glutamyl-meso-2,6-diaminoheptanedioate:D-alanyl-D-alanine ligase(ADP-forming) (EC 6.3.2.10, 6.3.2.15), no gene assigned.
- L-2-Amino-6-oxopimelate -> H2O + H+ + tetrahydrodipicolinate in the cytosol. rxn03012 (EC 3.5.99.-), no gene assigned.
- H2O + Acetyl-CoA + tetrahydrodipicolinate <-> CoA + L-2-Acetamido-6-oxopimelate in the cytosol. Acetyl-CoA:L-2,3,4,5-tetrahydrodipicolinate N2-acetyltransferase (EC 2.3.1.89), encoded by 1590_._375_._peg_._1887.

Subsystem: Lysine biosynthesis